modelKMX_galactosidase (edkerk/pcSecYeastSpecies): Reactions with no subsystem (part 43 of 113)
Organism: an organism or community that the file does not name
17129 reactions and 738 genes.

- 27 ATP + 27 H2O + KLMA 40528 sp -> 27 H+ + 27 ADP + 27 phosphate + 4 L-serine + L-alanine + L-asparagine + L-methionine + 2 L-leucine + L-valine + 2 L-isoleucine + L-proline + 7 L-phenylalanine + L-tyrosine in the cytoplasm. r_KLMA_40528_SP_degradation, no gene assigned.
- 27 ATP + 27 H2O + KLMA 40569 sp -> 27 H+ + 27 ADP + 27 phosphate + L-glycine + 3 L-serine + L-glutamate + L-glutamine + 3 L-alanine + L-asparagine + 3 L-arginine + L-threonine + L-methionine + L-lysine + 3 L-proline + L-phenylalanine + L-tyrosine in the cytoplasm. r_KLMA_40569_SP_degradation, no gene assigned.
- 27 ATP + 27 H2O + KLMA 40583 sp -> 27 H+ + 27 ADP + 27 phosphate + 5 L-serine + L-alanine + 2 L-arginine + L-methionine + 2 L-leucine + 3 L-valine + L-isoleucine + 3 L-lysine + L-proline + L-phenylalanine + L-tyrosine in the cytoplasm. r_KLMA_40583_SP_degradation, no gene assigned.
- 750 ATP + 750 H2O + KLMA 40588 subunit -> 750 H+ + 750 ADP + 750 phosphate + 18 L-glycine + 58 L-serine + 44 L-glutamate + 13 L-glutamine + 30 L-aspartate + 17 L-alanine + 40 L-asparagine + 31 L-arginine + 36 L-threonine + 13 L-cysteine + 2 L-tryptophan + 14 L-methionine + 39 L-leucine + 35 L-valine + 41 L-isoleucine + 55 L-lysine + 35 L-proline + 8 L-histidine + 29 L-phenylalanine + 20 L-tyrosine in the cytoplasm. r_KLMA_40588_subunit_degradation, no gene assigned.
- 24 ATP + 24 H2O + KLMA 40592 sp -> 24 H+ + 24 ADP + 24 phosphate + 2 L-serine + L-alanine + L-asparagine + L-arginine + L-cysteine + L-tryptophan + L-methionine + 6 L-leucine + 2 L-valine + L-isoleucine + L-lysine + L-phenylalanine in the cytoplasm. r_KLMA_40592_SP_degradation, no gene assigned.
- 501 ATP + 501 H2O + KLMA 40624 subunit -> 501 H+ + 501 ADP + 501 phosphate + 36 L-glycine + 24 L-serine + 26 L-glutamate + 8 L-glutamine + 17 L-aspartate + 34 L-alanine + 23 L-asparagine + 12 L-arginine + 24 L-threonine + 12 L-cysteine + 4 L-tryptophan + 17 L-methionine + 27 L-leucine + 29 L-valine + 28 L-isoleucine + 29 L-lysine + 11 L-proline + 9 L-histidine + 8 L-phenylalanine + 9 L-tyrosine in the cytoplasm. r_KLMA_40624_subunit_degradation, no gene assigned.
- 27 ATP + 27 H2O + KLMA 40627 sp -> 27 H+ + 27 ADP + 27 phosphate + L-glycine + 3 L-serine + 3 L-glutamate + L-glutamine + 2 L-aspartate + 2 L-alanine + L-asparagine + 3 L-arginine + L-methionine + L-leucine + L-proline + 2 L-tyrosine in the cytoplasm. r_KLMA_40627_SP_degradation, no gene assigned.
- 27 ATP + 27 H2O + KLMA 50001 sp -> 27 H+ + 27 ADP + 27 phosphate + L-glycine + 5 L-serine + 5 L-glutamate + L-glutamine + 2 L-alanine + 2 L-asparagine + L-methionine + L-leucine + L-valine + L-lysine + L-phenylalanine in the cytoplasm. r_KLMA_50001_SP_degradation, no gene assigned.
- 677 ATP + 677 H2O + KLMA 50012 subunit -> 677 H+ + 677 ADP + 677 phosphate + 44 L-glycine + 34 L-serine + 36 L-glutamate + 16 L-glutamine + 24 L-aspartate + 53 L-alanine + 25 L-asparagine + 19 L-arginine + 36 L-threonine + 4 L-cysteine + 5 L-tryptophan + 6 L-methionine + 37 L-leucine + 44 L-valine + 36 L-isoleucine + 35 L-lysine + 19 L-proline + 8 L-histidine + 21 L-phenylalanine + 20 L-tyrosine in the cytoplasm. r_KLMA_50012_subunit_degradation, no gene assigned.
- 27 ATP + 27 H2O + KLMA 50020 sp -> 27 H+ + 27 ADP + 27 phosphate + L-glycine + 2 L-serine + L-glutamine + L-aspartate + 2 L-asparagine + L-arginine + L-threonine + L-cysteine + L-methionine + 2 L-leucine + 2 L-valine + 2 L-isoleucine + L-lysine + 2 L-proline + L-phenylalanine in the cytoplasm. r_KLMA_50020_SP_degradation, no gene assigned.
- 27 ATP + 27 H2O + KLMA 50032 sp -> 27 H+ + 27 ADP + 27 phosphate + L-glycine + L-serine + L-glutamate + L-aspartate + L-asparagine + L-arginine + 2 L-threonine + L-methionine + 5 L-leucine + L-isoleucine + 3 L-lysine + L-phenylalanine + 2 L-tyrosine in the cytoplasm. r_KLMA_50032_SP_degradation, no gene assigned.
- 646 ATP + 646 H2O + KLMA 50050 subunit -> 646 H+ + 646 ADP + 646 phosphate + 39 L-glycine + 40 L-serine + 29 L-glutamate + 19 L-glutamine + 24 L-aspartate + 46 L-alanine + 19 L-asparagine + 25 L-arginine + 24 L-threonine + 4 L-cysteine + 2 L-tryptophan + 14 L-methionine + 45 L-leucine + 32 L-valine + 28 L-isoleucine + 34 L-lysine + 22 L-proline + 12 L-histidine + 18 L-phenylalanine + 22 L-tyrosine in the cytoplasm. r_KLMA_50050_subunit_degradation, no gene assigned.
- 27 ATP + 27 H2O + KLMA 50065 sp -> 27 H+ + 27 ADP + 27 phosphate + L-glycine + L-serine + 2 L-glutamate + L-asparagine + 2 L-arginine + L-threonine + 2 L-tryptophan + L-methionine + 3 L-leucine + L-isoleucine + L-lysine + 4 L-phenylalanine + L-tyrosine in the cytoplasm. r_KLMA_50065_SP_degradation, no gene assigned.
- 27 ATP + 27 H2O + KLMA 50071 sp -> 27 H+ + 27 ADP + 27 phosphate + L-serine + L-glutamine + 4 L-alanine + L-threonine + L-cysteine + L-methionine + 5 L-leucine + 2 L-isoleucine + L-lysine + 2 L-phenylalanine + 2 L-tyrosine in the cytoplasm. r_KLMA_50071_SP_degradation, no gene assigned.
- 516 ATP + 516 H2O + KLMA 50095 subunit -> 516 H+ + 516 ADP + 516 phosphate + 23 L-glycine + 34 L-serine + 31 L-glutamate + 10 L-glutamine + 25 L-aspartate + 10 L-alanine + 33 L-asparagine + 21 L-arginine + 17 L-threonine + 5 L-cysteine + 4 L-tryptophan + 5 L-methionine + 38 L-leucine + 25 L-valine + 25 L-isoleucine + 27 L-lysine + 16 L-proline + 9 L-histidine + 23 L-phenylalanine + 17 L-tyrosine in the cytoplasm. r_KLMA_50095_subunit_degradation, no gene assigned.
- 1242 ATP + 1242 H2O + KLMA 50104 subunit -> 1242 H+ + 1242 ADP + 1242 phosphate + 80 L-glycine + 59 L-serine + 80 L-glutamate + 25 L-glutamine + 74 L-aspartate + 58 L-alanine + 43 L-asparagine + 38 L-arginine + 48 L-threonine + 6 L-cysteine + 8 L-tryptophan + 13 L-methionine + 71 L-leucine + 76 L-valine + 54 L-isoleucine + 86 L-lysine + 32 L-proline + 20 L-histidine + 46 L-phenylalanine + 40 L-tyrosine in the cytoplasm. r_KLMA_50104_subunit_degradation, no gene assigned.
- 27 ATP + 27 H2O + KLMA 50121 sp -> 27 H+ + 27 ADP + 27 phosphate + 3 L-serine + 5 L-glutamate + L-glutamine + L-aspartate + 2 L-alanine + L-asparagine + L-threonine + L-methionine + L-leucine + 2 L-valine + 2 L-lysine + L-tyrosine in the cytoplasm. r_KLMA_50121_SP_degradation, no gene assigned.
- 27 ATP + 27 H2O + KLMA 50177 sp -> 27 H+ + 27 ADP + 27 phosphate + 2 L-serine + L-glutamine + L-tryptophan + L-methionine + 4 L-leucine + L-valine + 2 L-isoleucine + 2 L-lysine + L-proline + L-histidine + 4 L-phenylalanine + L-tyrosine in the cytoplasm. r_KLMA_50177_SP_degradation, no gene assigned.
- 27 ATP + 27 H2O + KLMA 50192 sp -> 27 H+ + 27 ADP + 27 phosphate + 2 L-serine + L-glutamate + L-glutamine + 3 L-aspartate + L-alanine + L-arginine + 2 L-threonine + L-methionine + 3 L-leucine + 2 L-isoleucine + L-proline + L-phenylalanine + 2 L-tyrosine in the cytoplasm. r_KLMA_50192_SP_degradation, no gene assigned.
- 510 ATP + 510 H2O + KLMA 50231 subunit -> 510 H+ + 510 ADP + 510 phosphate + 31 L-glycine + 27 L-serine + 22 L-glutamate + 20 L-glutamine + 20 L-aspartate + 33 L-alanine + 16 L-asparagine + 16 L-arginine + 25 L-threonine + 2 L-cysteine + 3 L-tryptophan + 10 L-methionine + 41 L-leucine + 27 L-valine + 20 L-isoleucine + 27 L-lysine + 17 L-proline + 9 L-histidine + 14 L-phenylalanine + 14 L-tyrosine in the cytoplasm. r_KLMA_50231_subunit_degradation, no gene assigned.
- 27 ATP + 27 H2O + KLMA 50235 sp -> 27 H+ + 27 ADP + 27 phosphate + 2 L-serine + L-glutamate + L-glutamine + L-asparagine + L-arginine + L-threonine + 3 L-methionine + 4 L-leucine + L-valine + 2 L-isoleucine + L-lysine + L-proline + L-histidine + L-tyrosine in the cytoplasm. r_KLMA_50235_SP_degradation, no gene assigned.
- 27 ATP + 27 H2O + KLMA 50250 sp -> 27 H+ + 27 ADP + 27 phosphate + L-glycine + 2 L-alanine + L-asparagine + L-arginine + L-tryptophan + L-methionine + 3 L-leucine + L-valine + 2 L-isoleucine + L-lysine + 2 L-histidine + 3 L-phenylalanine + 2 L-tyrosine in the cytoplasm. r_KLMA_50250_SP_degradation, no gene assigned.
- 448 ATP + 448 H2O + KLMA 50260 subunit -> 448 H+ + 448 ADP + 448 phosphate + 27 L-glycine + 14 L-serine + 24 L-glutamate + 12 L-glutamine + 18 L-aspartate + 35 L-alanine + 29 L-asparagine + 11 L-arginine + 16 L-threonine + 2 L-cysteine + 8 L-tryptophan + 9 L-methionine + 29 L-leucine + 17 L-valine + 11 L-isoleucine + 30 L-lysine + 14 L-proline + 8 L-histidine + 18 L-phenylalanine + 14 L-tyrosine in the cytoplasm. r_KLMA_50260_subunit_degradation, no gene assigned.
- 27 ATP + 27 H2O + KLMA 50267 sp -> 27 H+ + 27 ADP + 27 phosphate + L-glycine + 3 L-serine + L-aspartate + L-alanine + L-asparagine + 2 L-arginine + L-threonine + L-tryptophan + L-methionine + L-leucine + 5 L-isoleucine + L-lysine + L-proline + L-phenylalanine in the cytoplasm. r_KLMA_50267_SP_degradation, no gene assigned.
- 841 ATP + 841 H2O + KLMA 50274 subunit -> 841 H+ + 841 ADP + 841 phosphate + 43 L-glycine + 39 L-serine + 46 L-glutamate + 18 L-glutamine + 51 L-aspartate + 50 L-alanine + 39 L-asparagine + 30 L-arginine + 41 L-threonine + L-cysteine + 12 L-methionine + 51 L-leucine + 51 L-valine + 58 L-isoleucine + 55 L-lysine + 21 L-proline + 9 L-histidine + 20 L-phenylalanine + 13 L-tyrosine in the cytoplasm. r_KLMA_50274_subunit_degradation, no gene assigned.
- 27 ATP + 27 H2O + KLMA 50284 sp -> 27 H+ + 27 ADP + 27 phosphate + 2 L-glycine + 3 L-serine + L-glutamate + 3 L-alanine + L-asparagine + 2 L-threonine + 2 L-methionine + L-leucine + 2 L-valine + 2 L-isoleucine + L-histidine + L-phenylalanine in the cytoplasm. r_KLMA_50284_SP_degradation, no gene assigned.
- 27 ATP + 27 H2O + KLMA 50290 sp -> 27 H+ + 27 ADP + 27 phosphate + L-glycine + 4 L-serine + L-glutamine + 2 L-aspartate + L-alanine + 2 L-asparagine + 3 L-arginine + 2 L-methionine + L-leucine + L-valine + L-lysine + 2 L-proline in the cytoplasm. r_KLMA_50290_SP_degradation, no gene assigned.
- 2139 ATP + 2139 H2O + KLMA 50295 subunit -> 2139 H+ + 2139 ADP + 2139 phosphate + 77 L-glycine + 107 L-serine + 118 L-glutamate + 111 L-glutamine + 95 L-aspartate + 155 L-alanine + 98 L-asparagine + 88 L-arginine + 104 L-threonine + 8 L-cysteine + 11 L-tryptophan + 43 L-methionine + 154 L-leucine + 58 L-valine + 83 L-isoleucine + 113 L-lysine + 98 L-proline + 31 L-histidine + 50 L-phenylalanine + 45 L-tyrosine in the cytoplasm. r_KLMA_50295_subunit_degradation, no gene assigned.
- 747 ATP + 747 H2O + KLMA 50297 subunit -> 747 H+ + 747 ADP + 747 phosphate + 42 L-glycine + 49 L-serine + 33 L-glutamate + 16 L-glutamine + 33 L-aspartate + 45 L-alanine + 26 L-asparagine + 30 L-arginine + 29 L-threonine + 6 L-cysteine + L-tryptophan + 14 L-methionine + 50 L-leucine + 48 L-valine + 38 L-isoleucine + 31 L-lysine + 24 L-proline + 15 L-histidine + 25 L-phenylalanine + 21 L-tyrosine in the cytoplasm. r_KLMA_50297_subunit_degradation, no gene assigned.
- 769 ATP + 769 H2O + KLMA 50301 subunit -> 769 H+ + 769 ADP + 769 phosphate + 49 L-glycine + 47 L-serine + 36 L-glutamate + 18 L-glutamine + 36 L-aspartate + 41 L-alanine + 37 L-asparagine + 23 L-arginine + 36 L-threonine + 11 L-cysteine + 5 L-tryptophan + 12 L-methionine + 48 L-leucine + 42 L-valine + 36 L-isoleucine + 40 L-lysine + 23 L-proline + 16 L-histidine + 26 L-phenylalanine + 11 L-tyrosine in the cytoplasm. r_KLMA_50301_subunit_degradation, no gene assigned.
- 27 ATP + 27 H2O + KLMA 50327 sp -> 27 H+ + 27 ADP + 27 phosphate + 3 L-glycine + 3 L-serine + 3 L-glutamate + L-aspartate + 2 L-alanine + L-threonine + L-methionine + 2 L-isoleucine + L-lysine + L-proline + L-histidine + 2 L-phenylalanine in the cytoplasm. r_KLMA_50327_SP_degradation, no gene assigned.
- 1339 ATP + 1339 H2O + KLMA 50333 subunit -> 1339 H+ + 1339 ADP + 1339 phosphate + 75 L-glycine + 78 L-serine + 54 L-glutamate + 44 L-glutamine + 56 L-aspartate + 74 L-alanine + 45 L-asparagine + 43 L-arginine + 59 L-threonine + 16 L-cysteine + 6 L-tryptophan + 22 L-methionine + 115 L-leucine + 67 L-valine + 61 L-isoleucine + 57 L-lysine + 61 L-proline + 28 L-histidine + 34 L-phenylalanine + 36 L-tyrosine in the cytoplasm. r_KLMA_50333_subunit_degradation, no gene assigned.
- 27 ATP + 27 H2O + KLMA 50362 sp -> 27 H+ + 27 ADP + 27 phosphate + 3 L-glycine + 2 L-arginine + 2 L-methionine + L-leucine + 5 L-valine + 6 L-isoleucine + 2 L-tyrosine in the cytoplasm. r_KLMA_50362_SP_degradation, no gene assigned.
- 27 ATP + 27 H2O + KLMA 50368 sp -> 27 H+ + 27 ADP + 27 phosphate + 2 L-glycine + 2 L-alanine + 4 L-arginine + 2 L-threonine + L-methionine + 6 L-leucine + 2 L-valine + L-lysine + L-phenylalanine in the cytoplasm. r_KLMA_50368_SP_degradation, no gene assigned.
- 27 ATP + 27 H2O + KLMA 50381 sp -> 27 H+ + 27 ADP + 27 phosphate + 4 L-glycine + 4 L-serine + L-glutamate + L-glutamine + L-aspartate + L-alanine + 2 L-threonine + L-methionine + 2 L-valine + 3 L-isoleucine + L-tyrosine in the cytoplasm. r_KLMA_50381_SP_degradation, no gene assigned.
- 28 ATP + 28 H2O + KLMA 50390 sp -> 28 H+ + 28 ADP + 28 phosphate + L-glycine + 3 L-alanine + 2 L-asparagine + L-arginine + L-threonine + 2 L-methionine + 3 L-leucine + 3 L-valine + L-isoleucine + 5 L-phenylalanine in the cytoplasm. r_KLMA_50390_SP_degradation, no gene assigned.
- 27 ATP + 27 H2O + KLMA 50412 sp -> 27 H+ + 27 ADP + 27 phosphate + 3 L-serine + L-glutamate + L-alanine + L-methionine + 4 L-leucine + 3 L-valine + 3 L-lysine + L-proline + L-histidine + 3 L-phenylalanine in the cytoplasm. r_KLMA_50412_SP_degradation, no gene assigned.
- 27 ATP + 27 H2O + KLMA 50434 sp -> 27 H+ + 27 ADP + 27 phosphate + L-glycine + 3 L-serine + 2 L-glutamate + L-aspartate + 3 L-alanine + L-asparagine + L-tryptophan + L-methionine + L-leucine + 2 L-valine + 4 L-lysine + L-tyrosine in the cytoplasm. r_KLMA_50434_SP_degradation, no gene assigned.
- 27 ATP + 27 H2O + KLMA 50447 sp -> 27 H+ + 27 ADP + 27 phosphate + L-serine + L-aspartate + 2 L-alanine + L-arginine + 2 L-threonine + 3 L-methionine + L-leucine + 4 L-valine + L-isoleucine + L-lysine + 2 L-proline + 2 L-phenylalanine in the cytoplasm. r_KLMA_50447_SP_degradation, no gene assigned.
- 223 ATP + 223 H2O + KLMA 50469 subunit -> 223 H+ + 223 ADP + 223 phosphate + 10 L-glycine + 13 L-serine + 18 L-glutamate + 6 L-glutamine + 9 L-aspartate + 7 L-alanine + 5 L-asparagine + 7 L-arginine + 11 L-threonine + L-tryptophan + 6 L-methionine + 22 L-leucine + 13 L-valine + 6 L-isoleucine + 27 L-lysine + L-proline + 3 L-histidine + 3 L-phenylalanine + 5 L-tyrosine in the cytoplasm. r_KLMA_50469_subunit_degradation, no gene assigned.
- 27 ATP + 27 H2O + KLMA 50482 sp -> 27 H+ + 27 ADP + 27 phosphate + 2 L-serine + L-aspartate + L-alanine + 2 L-asparagine + L-arginine + L-methionine + 6 L-leucine + 3 L-valine + 2 L-isoleucine + 2 L-phenylalanine in the cytoplasm. r_KLMA_50482_SP_degradation, no gene assigned.
- 591 ATP + 591 H2O + KLMA 50493 subunit -> 591 H+ + 591 ADP + 591 phosphate + 34 L-glycine + 35 L-serine + 32 L-glutamate + 8 L-glutamine + 18 L-aspartate + 65 L-alanine + 14 L-asparagine + 23 L-arginine + 27 L-threonine + L-cysteine + 14 L-methionine + 38 L-leucine + 34 L-valine + 25 L-isoleucine + 34 L-lysine + 31 L-proline + 3 L-histidine + 13 L-phenylalanine + 7 L-tyrosine in the cytoplasm. r_KLMA_50493_subunit_degradation, no gene assigned.
- 27 ATP + 27 H2O + KLMA 50506 sp -> 27 H+ + 27 ADP + 27 phosphate + L-glycine + L-serine + L-glutamine + L-aspartate + 3 L-alanine + L-threonine + L-cysteine + L-tryptophan + L-methionine + L-leucine + 5 L-valine + L-lysine + L-histidine + L-phenylalanine + L-tyrosine in the cytoplasm. r_KLMA_50506_SP_degradation, no gene assigned.
- 605 ATP + 605 H2O + KLMA 50513 subunit -> 605 H+ + 605 ADP + 605 phosphate + 27 L-glycine + 30 L-serine + 26 L-glutamate + 14 L-glutamine + 23 L-aspartate + 31 L-alanine + 30 L-asparagine + 19 L-arginine + 23 L-threonine + 4 L-cysteine + 3 L-tryptophan + 11 L-methionine + 55 L-leucine + 35 L-valine + 32 L-isoleucine + 37 L-lysine + 26 L-proline + 11 L-histidine + 11 L-phenylalanine + 19 L-tyrosine in the cytoplasm. r_KLMA_50513_subunit_degradation, no gene assigned.
- 27 ATP + 27 H2O + KLMA 50573 sp -> 27 H+ + 27 ADP + 27 phosphate + 2 L-glycine + 2 L-serine + L-glutamine + L-aspartate + L-asparagine + 3 L-cysteine + L-methionine + L-leucine + L-valine + 4 L-isoleucine + L-proline + L-histidine + 2 L-tyrosine in the cytoplasm. r_KLMA_50573_SP_degradation, no gene assigned.
- 503 ATP + 503 H2O + KLMA 50581 subunit -> 503 H+ + 503 ADP + 503 phosphate + 18 L-glycine + 26 L-serine + 26 L-glutamate + 22 L-glutamine + 18 L-aspartate + 17 L-alanine + 19 L-asparagine + 17 L-arginine + 22 L-threonine + 9 L-cysteine + L-tryptophan + 8 L-methionine + 27 L-leucine + 29 L-valine + 38 L-isoleucine + 38 L-lysine + 15 L-proline + 10 L-histidine + 18 L-phenylalanine + 10 L-tyrosine in the cytoplasm. r_KLMA_50581_subunit_degradation, no gene assigned.
- 27 ATP + 27 H2O + KLMA 50597 sp -> 27 H+ + 27 ADP + 27 phosphate + L-glycine + 2 L-serine + L-glutamine + L-aspartate + 2 L-alanine + L-asparagine + L-threonine + 2 L-methionine + 4 L-leucine + 4 L-valine + L-isoleucine + L-phenylalanine in the cytoplasm. r_KLMA_50597_SP_degradation, no gene assigned.
- 27 ATP + 27 H2O + KLMA 50609 sp -> 27 H+ + 27 ADP + 27 phosphate + L-glycine + L-glutamate + L-aspartate + L-alanine + L-arginine + L-cysteine + L-methionine + 6 L-leucine + 2 L-valine + 2 L-lysine + L-proline + 2 L-phenylalanine + L-tyrosine in the cytoplasm. r_KLMA_50609_SP_degradation, no gene assigned.
- 27 ATP + 27 H2O + KLMA 50637 sp -> 27 H+ + 27 ADP + 27 phosphate + 2 L-glycine + 7 L-serine + L-glutamine + L-aspartate + 3 L-alanine + L-methionine + 2 L-leucine + L-valine + 2 L-lysine + L-histidine in the cytoplasm. r_KLMA_50637_SP_degradation, no gene assigned.
- 29 ATP + 29 H2O + KLMA 60009 sp -> 29 H+ + 29 ADP + 29 phosphate + 2 L-serine + L-glutamine + 2 L-alanine + L-arginine + L-cysteine + L-methionine + 6 L-leucine + 3 L-valine + 2 L-isoleucine + 2 L-lysine + 2 L-proline in the cytoplasm. r_KLMA_60009_SP_degradation, no gene assigned.
- 27 ATP + 27 H2O + KLMA 60036 sp -> 27 H+ + 27 ADP + 27 phosphate + L-glutamate + L-glutamine + L-asparagine + 4 L-arginine + 3 L-threonine + L-methionine + 2 L-leucine + 2 L-valine + L-isoleucine + 3 L-lysine + L-phenylalanine + L-tyrosine in the cytoplasm. r_KLMA_60036_SP_degradation, no gene assigned.
- 27 ATP + 27 H2O + KLMA 60040 sp -> 27 H+ + 27 ADP + 27 phosphate + 2 L-glycine + L-serine + L-glutamate + 2 L-asparagine + L-threonine + 2 L-cysteine + L-tryptophan + L-methionine + 3 L-leucine + 3 L-valine + L-isoleucine + L-lysine + L-proline + L-phenylalanine in the cytoplasm. r_KLMA_60040_SP_degradation, no gene assigned.
- 27 ATP + 27 H2O + KLMA 60041 sp -> 27 H+ + 27 ADP + 27 phosphate + L-glycine + 3 L-serine + 4 L-glutamate + 2 L-glutamine + 3 L-alanine + L-methionine + L-leucine + 2 L-valine + L-isoleucine + 3 L-proline in the cytoplasm. r_KLMA_60041_SP_degradation, no gene assigned.
- 27 ATP + 27 H2O + KLMA 60055 sp -> 27 H+ + 27 ADP + 27 phosphate + 2 L-serine + 5 L-glutamate + L-glutamine + 2 L-aspartate + L-alanine + L-asparagine + 2 L-cysteine + L-methionine + L-valine + L-isoleucine + 2 L-lysine + 2 L-histidine in the cytoplasm. r_KLMA_60055_SP_degradation, no gene assigned.
- 27 ATP + 27 H2O + KLMA 60070 sp -> 27 H+ + 27 ADP + 27 phosphate + 2 L-serine + 2 L-glutamate + 2 L-aspartate + 2 L-arginine + L-cysteine + 3 L-tryptophan + L-methionine + 2 L-leucine + L-proline + 2 L-histidine + 3 L-phenylalanine in the cytoplasm. r_KLMA_60070_SP_degradation, no gene assigned.
- 785 ATP + 785 H2O + KLMA 60073 subunit -> 785 H+ + 785 ADP + 785 phosphate + 44 L-glycine + 50 L-serine + 34 L-glutamate + 17 L-glutamine + 24 L-aspartate + 53 L-alanine + 21 L-asparagine + 21 L-arginine + 27 L-threonine + 9 L-cysteine + 15 L-tryptophan + 19 L-methionine + 64 L-leucine + 42 L-valine + 38 L-isoleucine + 32 L-lysine + 24 L-proline + 12 L-histidine + 38 L-phenylalanine + 21 L-tyrosine in the cytoplasm. r_KLMA_60073_subunit_degradation, no gene assigned.
- 443 ATP + 443 H2O + KLMA 60086 subunit -> 443 H+ + 443 ADP + 443 phosphate + 16 L-glycine + 33 L-serine + 21 L-glutamate + 14 L-glutamine + 19 L-aspartate + 16 L-alanine + 16 L-asparagine + 16 L-arginine + 11 L-threonine + L-tryptophan + 5 L-methionine + 38 L-leucine + 18 L-valine + 16 L-isoleucine + 27 L-lysine + 18 L-proline + 14 L-histidine + 25 L-phenylalanine + 18 L-tyrosine in the cytoplasm. r_KLMA_60086_subunit_degradation, no gene assigned.
- 564 ATP + 564 H2O + KLMA 60090 subunit -> 564 H+ + 564 ADP + 564 phosphate + 20 L-glycine + 41 L-serine + 37 L-glutamate + 19 L-glutamine + 45 L-aspartate + 21 L-alanine + 14 L-asparagine + 29 L-arginine + 25 L-threonine + 4 L-cysteine + 3 L-tryptophan + 7 L-methionine + 35 L-leucine + 20 L-valine + 13 L-isoleucine + 44 L-lysine + 21 L-proline + 9 L-histidine + 18 L-phenylalanine + 10 L-tyrosine in the cytoplasm. r_KLMA_60090_subunit_degradation, no gene assigned.
- 245 ATP + 245 H2O + KLMA 60091 subunit -> 245 H+ + 245 ADP + 245 phosphate + 11 L-glycine + 11 L-serine + 10 L-glutamate + 8 L-glutamine + 12 L-aspartate + 11 L-alanine + 9 L-asparagine + 7 L-arginine + 5 L-threonine + 5 L-cysteine + 4 L-tryptophan + 8 L-methionine + 14 L-leucine + 23 L-valine + 7 L-isoleucine + 15 L-lysine + 10 L-proline + 6 L-histidine + 8 L-phenylalanine + 6 L-tyrosine in the cytoplasm. r_KLMA_60091_subunit_degradation, no gene assigned.
- 27 ATP + 27 H2O + KLMA 60113 sp -> 27 H+ + 27 ADP + 27 phosphate + 2 L-glycine + L-serine + L-alanine + 2 L-asparagine + L-threonine + L-methionine + 4 L-valine + 3 L-lysine + L-proline + L-histidine + 3 L-phenylalanine + L-tyrosine in the cytoplasm. r_KLMA_60113_SP_degradation, no gene assigned.
- 547 ATP + 547 H2O + KLMA 60114 subunit -> 547 H+ + 547 ADP + 547 phosphate + 24 L-glycine + 30 L-serine + 27 L-glutamate + 12 L-glutamine + 25 L-aspartate + 35 L-alanine + 22 L-asparagine + 23 L-arginine + 16 L-threonine + 4 L-cysteine + L-tryptophan + 9 L-methionine + 51 L-leucine + 29 L-valine + 22 L-isoleucine + 28 L-lysine + 27 L-proline + 11 L-histidine + 14 L-phenylalanine + 12 L-tyrosine in the cytoplasm. r_KLMA_60114_subunit_degradation, no gene assigned.
- 439 ATP + 439 H2O + KLMA 60167 subunit -> 439 H+ + 439 ADP + 439 phosphate + 31 L-glycine + 22 L-serine + 21 L-glutamate + 11 L-glutamine + 16 L-aspartate + 28 L-alanine + 16 L-asparagine + 13 L-arginine + 25 L-threonine + L-cysteine + 5 L-methionine + 33 L-leucine + 32 L-valine + 20 L-isoleucine + 24 L-lysine + 17 L-proline + 7 L-histidine + 13 L-phenylalanine + 4 L-tyrosine in the cytoplasm. r_KLMA_60167_subunit_degradation, no gene assigned.
- 27 ATP + 27 H2O + KLMA 60180 sp -> 27 H+ + 27 ADP + 27 phosphate + 2 L-glycine + 2 L-serine + L-aspartate + 2 L-alanine + L-asparagine + 2 L-arginine + 3 L-threonine + L-methionine + 2 L-leucine + 3 L-valine + 2 L-lysine in the cytoplasm. r_KLMA_60180_SP_degradation, no gene assigned.
- 27 ATP + 27 H2O + KLMA 60187 sp -> 27 H+ + 27 ADP + 27 phosphate + 5 L-serine + L-glutamine + 5 L-alanine + L-tryptophan + L-methionine + 3 L-leucine + 4 L-valine + L-phenylalanine in the cytoplasm. r_KLMA_60187_SP_degradation, no gene assigned.
- 27 ATP + 27 H2O + KLMA 60198 sp -> 27 H+ + 27 ADP + 27 phosphate + 3 L-glutamate + 2 L-glutamine + L-aspartate + 3 L-alanine + L-asparagine + L-methionine + 2 L-leucine + 2 L-valine + 3 L-lysine + L-proline + 2 L-phenylalanine in the cytoplasm. r_KLMA_60198_SP_degradation, no gene assigned.
- 791 ATP + 791 H2O + KLMA 60226 subunit -> 791 H+ + 791 ADP + 791 phosphate + 38 L-glycine + 50 L-serine + 44 L-glutamate + 25 L-glutamine + 36 L-aspartate + 54 L-alanine + 28 L-asparagine + 33 L-arginine + 31 L-threonine + 8 L-cysteine + 7 L-tryptophan + 10 L-methionine + 44 L-leucine + 54 L-valine + 34 L-isoleucine + 34 L-lysine + 28 L-proline + 11 L-histidine + 23 L-phenylalanine + 18 L-tyrosine in the cytoplasm. r_KLMA_60226_subunit_degradation, no gene assigned.
- 721 ATP + 721 H2O + KLMA 60243 subunit -> 721 H+ + 721 ADP + 721 phosphate + 29 L-glycine + 19 L-serine + 40 L-glutamate + 20 L-glutamine + 31 L-aspartate + 43 L-alanine + 29 L-asparagine + 24 L-arginine + 42 L-threonine + 5 L-cysteine + 9 L-tryptophan + 15 L-methionine + 54 L-leucine + 36 L-valine + 39 L-isoleucine + 38 L-lysine + 30 L-proline + 15 L-histidine + 22 L-phenylalanine + 16 L-tyrosine in the cytoplasm. r_KLMA_60243_subunit_degradation, no gene assigned.
- 1283 ATP + 1283 H2O + KLMA 60252 subunit -> 1283 H+ + 1283 ADP + 1283 phosphate + 46 L-glycine + 71 L-serine + 87 L-glutamate + 38 L-glutamine + 46 L-aspartate + 62 L-alanine + 47 L-asparagine + 69 L-arginine + 66 L-threonine + 7 L-cysteine + 4 L-tryptophan + 10 L-methionine + 76 L-leucine + 52 L-valine + 51 L-isoleucine + 91 L-lysine + 54 L-proline + 24 L-histidine + 38 L-phenylalanine + 49 L-tyrosine in the cytoplasm. r_KLMA_60252_subunit_degradation, no gene assigned.
- 27 ATP + 27 H2O + KLMA 60256 sp -> 27 H+ + 27 ADP + 27 phosphate + L-glycine + 6 L-serine + 2 L-glutamate + 2 L-aspartate + L-alanine + L-threonine + L-methionine + L-leucine + L-valine + 2 L-isoleucine + 2 L-proline + L-tyrosine in the cytoplasm. r_KLMA_60256_SP_degradation, no gene assigned.
- 27 ATP + 27 H2O + KLMA 60263 sp -> 27 H+ + 27 ADP + 27 phosphate + L-glycine + L-serine + 3 L-glutamate + L-glutamine + L-asparagine + L-methionine + 2 L-leucine + 2 L-valine + L-isoleucine + 3 L-lysine + L-proline + L-histidine + L-phenylalanine + 2 L-tyrosine in the cytoplasm. r_KLMA_60263_SP_degradation, no gene assigned.
- 494 ATP + 494 H2O + KLMA 60271 subunit -> 494 H+ + 494 ADP + 494 phosphate + 27 L-glycine + 36 L-serine + 22 L-glutamate + 12 L-glutamine + 21 L-aspartate + 23 L-alanine + 24 L-asparagine + 14 L-arginine + 23 L-threonine + 3 L-cysteine + 6 L-tryptophan + 7 L-methionine + 32 L-leucine + 32 L-valine + 24 L-isoleucine + 34 L-lysine + 17 L-proline + 3 L-histidine + 10 L-phenylalanine + 11 L-tyrosine in the cytoplasm. r_KLMA_60271_subunit_degradation, no gene assigned.
- 1384 ATP + 1384 H2O + KLMA 60284 subunit -> 1384 H+ + 1384 ADP + 1384 phosphate + 52 L-glycine + 66 L-serine + 93 L-glutamate + 58 L-glutamine + 80 L-aspartate + 47 L-alanine + 50 L-asparagine + 59 L-arginine + 53 L-threonine + 6 L-cysteine + 16 L-tryptophan + 17 L-methionine + 109 L-leucine + 54 L-valine + 65 L-isoleucine + 108 L-lysine + 31 L-proline + 18 L-histidine + 40 L-phenylalanine + 44 L-tyrosine in the cytoplasm. r_KLMA_60284_subunit_degradation, no gene assigned.
- 27 ATP + 27 H2O + KLMA 60323 sp -> 27 H+ + 27 ADP + 27 phosphate + 2 L-serine + L-glutamate + 2 L-aspartate + 3 L-alanine + 3 L-threonine + L-methionine + L-leucine + 3 L-valine + L-isoleucine + L-proline + L-histidine + 2 L-tyrosine in the cytoplasm. r_KLMA_60323_SP_degradation, no gene assigned.
- 834 ATP + 834 H2O + KLMA 60335 subunit -> 834 H+ + 834 ADP + 834 phosphate + 42 L-glycine + 39 L-serine + 40 L-glutamate + 21 L-glutamine + 43 L-aspartate + 45 L-alanine + 29 L-asparagine + 34 L-arginine + 33 L-threonine + 9 L-cysteine + 4 L-tryptophan + 16 L-methionine + 63 L-leucine + 50 L-valine + 36 L-isoleucine + 42 L-lysine + 39 L-proline + 14 L-histidine + 26 L-phenylalanine + 18 L-tyrosine in the cytoplasm. r_KLMA_60335_subunit_degradation, no gene assigned.
- 534 ATP + 534 H2O + KLMA 60357 subunit -> 534 H+ + 534 ADP + 534 phosphate + 24 L-glycine + 40 L-serine + 17 L-glutamate + 12 L-glutamine + 21 L-aspartate + 16 L-alanine + 20 L-asparagine + 20 L-arginine + 31 L-threonine + 5 L-cysteine + 4 L-tryptophan + 7 L-methionine + 44 L-leucine + 27 L-valine + 29 L-isoleucine + 26 L-lysine + 26 L-proline + 15 L-histidine + 20 L-phenylalanine + 8 L-tyrosine in the cytoplasm. r_KLMA_60357_subunit_degradation, no gene assigned.
- 27 ATP + 27 H2O + KLMA 60361 sp -> 27 H+ + 27 ADP + 27 phosphate + 3 L-serine + L-glutamate + 2 L-glutamine + 3 L-aspartate + 2 L-arginine + L-threonine + L-methionine + 4 L-leucine + 2 L-valine + 2 L-phenylalanine in the cytoplasm. r_KLMA_60361_SP_degradation, no gene assigned.
- 27 ATP + 27 H2O + KLMA 60370 sp -> 27 H+ + 27 ADP + 27 phosphate + 3 L-serine + L-glutamate + 3 L-glutamine + 3 L-alanine + L-asparagine + L-arginine + L-threonine + L-methionine + L-leucine + 2 L-isoleucine + 2 L-lysine + L-proline + L-tyrosine in the cytoplasm. r_KLMA_60370_SP_degradation, no gene assigned.
- 1289 ATP + 1289 H2O + KLMA 60393 subunit -> 1289 H+ + 1289 ADP + 1289 phosphate + 43 L-glycine + 78 L-serine + 68 L-glutamate + 40 L-glutamine + 58 L-aspartate + 43 L-alanine + 50 L-asparagine + 41 L-arginine + 63 L-threonine + 12 L-cysteine + 19 L-tryptophan + 14 L-methionine + 117 L-leucine + 46 L-valine + 65 L-isoleucine + 74 L-lysine + 46 L-proline + 36 L-histidine + 42 L-phenylalanine + 38 L-tyrosine in the cytoplasm. r_KLMA_60393_subunit_degradation, no gene assigned.
- 664 ATP + 664 H2O + KLMA 60401 subunit -> 664 H+ + 664 ADP + 664 phosphate + 31 L-glycine + 32 L-serine + 25 L-glutamate + 30 L-glutamine + 31 L-aspartate + 39 L-alanine + 34 L-asparagine + 26 L-arginine + 25 L-threonine + 5 L-cysteine + 8 L-tryptophan + 11 L-methionine + 32 L-leucine + 31 L-valine + 23 L-isoleucine + 30 L-lysine + 36 L-proline + 18 L-histidine + 27 L-phenylalanine + 18 L-tyrosine in the cytoplasm. r_KLMA_60401_subunit_degradation, no gene assigned.
- 27 ATP + 27 H2O + KLMA 60414 sp -> 27 H+ + 27 ADP + 27 phosphate + 5 L-serine + L-glutamate + 2 L-aspartate + L-alanine + L-asparagine + L-threonine + L-methionine + 2 L-leucine + 3 L-valine + 2 L-isoleucine + 2 L-lysine in the cytoplasm. r_KLMA_60414_SP_degradation, no gene assigned.
- 27 ATP + 27 H2O + KLMA 60417 sp -> 27 H+ + 27 ADP + 27 phosphate + 4 L-serine + 2 L-glutamate + L-glutamine + 4 L-alanine + L-asparagine + 2 L-threonine + L-methionine + 4 L-valine + L-isoleucine + L-lysine in the cytoplasm. r_KLMA_60417_SP_degradation, no gene assigned.
- 27 ATP + 27 H2O + KLMA 60426 sp -> 27 H+ + 27 ADP + 27 phosphate + 2 L-serine + 4 L-glutamine + L-alanine + L-arginine + L-threonine + L-methionine + 3 L-leucine + L-valine + 2 L-isoleucine + 2 L-lysine + L-proline + L-histidine + L-phenylalanine in the cytoplasm. r_KLMA_60426_SP_degradation, no gene assigned.
- 27 ATP + 27 H2O + KLMA 60455 sp -> 27 H+ + 27 ADP + 27 phosphate + 5 L-serine + L-glutamine + 3 L-aspartate + 2 L-asparagine + 2 L-arginine + L-threonine + L-methionine + 2 L-valine + L-isoleucine + 2 L-lysine + L-histidine in the cytoplasm. r_KLMA_60455_SP_degradation, no gene assigned.
- 27 ATP + 27 H2O + KLMA 60457 sp -> 27 H+ + 27 ADP + 27 phosphate + L-glycine + L-serine + 3 L-alanine + L-asparagine + 2 L-methionine + 6 L-leucine + L-valine + 2 L-lysine + 2 L-phenylalanine + 2 L-tyrosine in the cytoplasm. r_KLMA_60457_SP_degradation, no gene assigned.
- 439 ATP + 439 H2O + KLMA 60462 subunit -> 439 H+ + 439 ADP + 439 phosphate + 24 L-glycine + 17 L-serine + 28 L-glutamate + 10 L-glutamine + 19 L-aspartate + 22 L-alanine + 26 L-asparagine + 13 L-arginine + 10 L-threonine + 6 L-cysteine + 3 L-tryptophan + 9 L-methionine + 30 L-leucine + 13 L-valine + 18 L-isoleucine + 29 L-lysine + 16 L-proline + 11 L-histidine + 20 L-phenylalanine + 15 L-tyrosine in the cytoplasm. r_KLMA_60462_subunit_degradation, no gene assigned.
- 712 ATP + 712 H2O + KLMA 60482 subunit -> 712 H+ + 712 ADP + 712 phosphate + 42 L-glycine + 42 L-serine + 44 L-glutamate + 22 L-glutamine + 28 L-aspartate + 35 L-alanine + 23 L-asparagine + 21 L-arginine + 23 L-threonine + 5 L-cysteine + 3 L-tryptophan + 9 L-methionine + 63 L-leucine + 45 L-valine + 25 L-isoleucine + 39 L-lysine + 22 L-proline + 14 L-histidine + 22 L-phenylalanine + 22 L-tyrosine in the cytoplasm. r_KLMA_60482_subunit_degradation, no gene assigned.
- 574 ATP + 574 H2O + KLMA 60493 subunit -> 574 H+ + 574 ADP + 574 phosphate + 27 L-glycine + 26 L-serine + 28 L-glutamate + 12 L-glutamine + 34 L-aspartate + 40 L-alanine + 27 L-asparagine + 20 L-arginine + 23 L-threonine + 8 L-cysteine + L-tryptophan + 7 L-methionine + 30 L-leucine + 35 L-valine + 38 L-isoleucine + 31 L-lysine + 14 L-proline + 12 L-histidine + 17 L-phenylalanine + 13 L-tyrosine in the cytoplasm. r_KLMA_60493_subunit_degradation, no gene assigned.
- 27 ATP + 27 H2O + KLMA 60515 sp -> 27 H+ + 27 ADP + 27 phosphate + L-serine + 2 L-arginine + L-threonine + 3 L-methionine + 2 L-leucine + L-valine + 3 L-isoleucine + L-lysine + 2 L-proline + 2 L-histidine + L-phenylalanine + 2 L-tyrosine in the cytoplasm. r_KLMA_60515_SP_degradation, no gene assigned.
- 27 ATP + 27 H2O + KLMA 60520 sp -> 27 H+ + 27 ADP + 27 phosphate + 3 L-alanine + L-asparagine + 2 L-arginine + L-cysteine + 2 L-tryptophan + L-methionine + 4 L-leucine + 2 L-valine + L-isoleucine + L-proline + L-phenylalanine + 2 L-tyrosine in the cytoplasm. r_KLMA_60520_SP_degradation, no gene assigned.
- 678 ATP + 678 H2O + KLMA 60527 subunit -> 678 H+ + 678 ADP + 678 phosphate + 26 L-glycine + 33 L-serine + 38 L-glutamate + 29 L-glutamine + 28 L-aspartate + 19 L-alanine + 30 L-asparagine + 22 L-arginine + 32 L-threonine + 11 L-cysteine + 5 L-tryptophan + 13 L-methionine + 58 L-leucine + 20 L-valine + 43 L-isoleucine + 40 L-lysine + 23 L-proline + 13 L-histidine + 23 L-phenylalanine + 17 L-tyrosine in the cytoplasm. r_KLMA_60527_subunit_degradation, no gene assigned.
- 607 ATP + 607 H2O + KLMA 60529 subunit -> 607 H+ + 607 ADP + 607 phosphate + 31 L-glycine + 34 L-serine + 31 L-glutamate + 12 L-glutamine + 23 L-aspartate + 69 L-alanine + 18 L-asparagine + 14 L-arginine + 27 L-threonine + 3 L-cysteine + 2 L-tryptophan + 10 L-methionine + 35 L-leucine + 30 L-valine + 32 L-isoleucine + 38 L-lysine + 33 L-proline + 4 L-histidine + 14 L-phenylalanine + 8 L-tyrosine in the cytoplasm. r_KLMA_60529_subunit_degradation, no gene assigned.
- 1326 ATP + 1326 H2O + KLMA 60541 subunit -> 1326 H+ + 1326 ADP + 1326 phosphate + 71 L-glycine + 72 L-serine + 75 L-glutamate + 48 L-glutamine + 50 L-aspartate + 73 L-alanine + 38 L-asparagine + 54 L-arginine + 61 L-threonine + 7 L-cysteine + 17 L-tryptophan + 15 L-methionine + 94 L-leucine + 60 L-valine + 52 L-isoleucine + 60 L-lysine + 51 L-proline + 36 L-histidine + 51 L-phenylalanine + 36 L-tyrosine in the cytoplasm. r_KLMA_60541_subunit_degradation, no gene assigned.
- 26 ATP + 26 H2O + KLMA 60553 sp -> 26 H+ + 26 ADP + 26 phosphate + L-glycine + 2 L-aspartate + L-alanine + 2 L-asparagine + L-threonine + L-methionine + 2 L-leucine + 2 L-valine + L-isoleucine + 4 L-lysine + 2 L-proline + L-phenylalanine in the cytoplasm. r_KLMA_60553_SP_degradation, no gene assigned.
- 27 ATP + 27 H2O + KLMA 60556 sp -> 27 H+ + 27 ADP + 27 phosphate + 2 L-glutamine + 2 L-aspartate + 3 L-alanine + 2 L-threonine + 3 L-methionine + 2 L-leucine + 2 L-isoleucine + 4 L-phenylalanine + L-tyrosine in the cytoplasm. r_KLMA_60556_SP_degradation, no gene assigned.
- 648 ATP + 648 H2O + KLMA 60557 subunit -> 648 H+ + 648 ADP + 648 phosphate + 32 L-glycine + 45 L-serine + 18 L-glutamate + 11 L-glutamine + 14 L-aspartate + 34 L-alanine + 17 L-asparagine + 9 L-arginine + 32 L-threonine + 11 L-cysteine + 10 L-tryptophan + 8 L-methionine + 46 L-leucine + 39 L-valine + 51 L-isoleucine + 27 L-lysine + 16 L-proline + 13 L-histidine + 39 L-phenylalanine + 28 L-tyrosine in the cytoplasm. r_KLMA_60557_subunit_degradation, no gene assigned.
- 27 ATP + 27 H2O + KLMA 60558 sp -> 27 H+ + 27 ADP + 27 phosphate + L-glycine + 5 L-serine + 5 L-glutamate + L-glutamine + 2 L-alanine + 2 L-asparagine + L-methionine + L-leucine + L-valine + L-lysine + L-phenylalanine in the cytoplasm. r_KLMA_60558_SP_degradation, no gene assigned.
- 27 ATP + 27 H2O + KLMA 70001 sp -> 27 H+ + 27 ADP + 27 phosphate + L-glycine + 5 L-serine + 5 L-glutamate + L-glutamine + 2 L-alanine + 2 L-asparagine + L-methionine + L-leucine + L-valine + L-lysine + L-phenylalanine in the cytoplasm. r_KLMA_70001_SP_degradation, no gene assigned.
- 27 ATP + 27 H2O + KLMA 70003 sp -> 27 H+ + 27 ADP + 27 phosphate + 4 L-serine + 3 L-glutamate + L-glutamine + 3 L-aspartate + L-threonine + L-methionine + 3 L-valine + L-isoleucine + 3 L-lysine + L-tyrosine in the cytoplasm. r_KLMA_70003_SP_degradation, no gene assigned.
- 40 ATP + 40 H2O + KLMA 70045 sp -> 40 H+ + 40 ADP + 40 phosphate + 2 L-glycine + 4 L-serine + L-glutamate + L-glutamine + L-aspartate + L-alanine + L-arginine + 2 L-tryptophan + 3 L-methionine + 5 L-leucine + 3 L-valine + 2 L-isoleucine + 2 L-lysine + L-proline + L-histidine + L-phenylalanine in the cytoplasm. r_KLMA_70045_SP_degradation, no gene assigned.
- 27 ATP + 27 H2O + KLMA 70050 sp -> 27 H+ + 27 ADP + 27 phosphate + 2 L-glycine + L-glutamate + L-alanine + 2 L-arginine + L-cysteine + L-methionine + 5 L-leucine + 4 L-valine + L-lysine + L-histidine + 2 L-phenylalanine in the cytoplasm. r_KLMA_70050_SP_degradation, no gene assigned.
- 1146 ATP + 1146 H2O + KLMA 70077 subunit -> 1146 H+ + 1146 ADP + 1146 phosphate + 47 L-glycine + 70 L-serine + 56 L-glutamate + 27 L-glutamine + 48 L-aspartate + 43 L-alanine + 51 L-asparagine + 33 L-arginine + 48 L-threonine + 12 L-cysteine + 17 L-tryptophan + 24 L-methionine + 78 L-leucine + 61 L-valine + 56 L-isoleucine + 74 L-lysine + 53 L-proline + 19 L-histidine + 34 L-phenylalanine + 32 L-tyrosine in the cytoplasm. r_KLMA_70077_subunit_degradation, no gene assigned.
- 27 ATP + 27 H2O + KLMA 70086 sp -> 27 H+ + 27 ADP + 27 phosphate + 5 L-glycine + 3 L-serine + L-alanine + L-methionine + L-leucine + 5 L-valine + 2 L-isoleucine + 2 L-lysine + L-tyrosine in the cytoplasm. r_KLMA_70086_SP_degradation, no gene assigned.
- 31 ATP + 31 H2O + KLMA 70104 sp -> 31 H+ + 31 ADP + 31 phosphate + L-serine + L-glutamine + 5 L-alanine + L-arginine + 2 L-threonine + L-methionine + 7 L-leucine + L-isoleucine + L-lysine + L-proline + 3 L-phenylalanine in the cytoplasm. r_KLMA_70104_SP_degradation, no gene assigned.
- 27 ATP + 27 H2O + KLMA 70152 sp -> 27 H+ + 27 ADP + 27 phosphate + 3 L-glycine + 4 L-serine + L-glutamine + 2 L-alanine + 2 L-threonine + L-cysteine + L-methionine + 2 L-leucine + 2 L-valine + 2 L-isoleucine + L-histidine in the cytoplasm. r_KLMA_70152_SP_degradation, no gene assigned.